AGORA2 Helicobacter pylori GAM263BFi: Nucleotide interconversion
Organism: Helicobacter pylori GAM263BFi
56 reactions and 29 genes.
Reactions are grouped by the subsystem they have in other AGORA2 strains.

- 2,3-cyclic UMP(1-) + H2O => 3-UMP(2-) + H+ in the cytoplasm. 2,3-Cyclic UMP 3-nucleotidohydrolase (EC 3.1.4.16), encoded by HMPREF1419_RS09530. MetaNetX MNXR34.
- 2,3-Cyclic CMP + H2O => 3-cmp + H+ in the cytoplasm. 2,3-Cyclic CMP 3-nucleotidohydrolase (EC 3.1.4.16), encoded by HMPREF1419_RS09530. MetaNetX MNXR35.
- 2,3-Cyclic AMP + H2O => 3-AMP(2-) + H+ in the cytoplasm. 2,3-Cyclic AMP 3-nucleotidohydrolase (EC 3.1.4.16), encoded by HMPREF1419_RS09530. MetaNetX MNXR36.
- 2,3-Cyclic GMP + H2O => 3-GMP + H+ in the cytoplasm. 2,3-Cyclic GMP 3-nucleotidohydrolase (EC 3.1.4.16), encoded by HMPREF1419_RS09530. MetaNetX MNXR37.
- AMP + ATP <=> 2 ADP in the cytoplasm. Adenylate Kinase (EC 2.7.4.3), encoded by 1159047.3.1477_17.peg. Rhea 12976; KEGG R00127; MetaNetX MNXR95450.
- AMP + triphosphate(5-) <=> ADP + Diphosphate in the cytoplasm. adenylate kinase (Inorganic triphosphate) (EC 2.7.4.3), encoded by WP_001955858.1 or HMPREF1419_RS06025. MetaNetX MNXR480.
- AMP + GTP <=> ADP + GDP in the cytoplasm. Adentylate Kinase (GTP) (EC 2.7.4.10, 2.7.4.4), encoded by 1159047.3.1477_17.peg. MetaNetX MNXR95452.
- H2O + adenosine 3,5-bismonophosphate(4-) => AMP + phosphate in the cytoplasm. 3, 5-Bisphosphate Nucleotidase (EC 3.1.3.7, 3.1.3.97), no gene assigned. Rhea 10043; KEGG R00188; MetaNetX MNXR96321.
- ATP + dGMP <=> ADP + dGDP in the cytoplasm. Deoxyguanylate Kinase (dGMP:ATP) (EC 2.7.4.12, 2.7.4.13, 2.7.4.8), encoded by WP_000551229.1 or HMPREF1419_RS06365 or WP_000551229.1 or HMPREF1419_RS06365. Rhea 12700; KEGG R02090; MetaNetX MNXR97320.
- AMP + dGTP <=> ADP + dGDP in the cytoplasm. adenylate kinase (dGTP), encoded by 1159047.3.1477_17.peg.
- ATP + dGDP <=> ADP + dGTP in the cytoplasm. Nucleoside-Diphosphate Kinase (ATP:dGDP) (EC 2.7.4.6), encoded by HMPREF1419_RS07745 or WP_001956092.1. Rhea 27693; KEGG R01857; MetaNetX MNXR96118.
- Deoxyuridine + phosphate <=> 2-Deoxy-D-ribose 1-phosphate + uracil in the cytoplasm. Deoxyuridine Phosphorylase (EC 2.4.2.1, 2.4.2.2, 2.4.2.3, 2.4.2.4), encoded by HMPREF1419_RS03510 or WP_000922971.1 or WP_000725443.1 or WP_000187737.1. Rhea 22827; KEGG R02484; MetaNetX MNXR97818.
- ATP + GDP <=> ADP + GTP in the cytoplasm. Nucleoside-Diphosphate Kinase (ATP:GDP) (EC 2.7.4.6), encoded by HMPREF1419_RS07745 or WP_001956092.1. Rhea 27689; KEGG R00330; MetaNetX MNXR96119.
- ATP + dIDP <=> ADP + dITP(4-) in the cytoplasm. Nucleoside-Diphosphate Kinase (ATP:DIDP) (EC 2.7.4.6), encoded by WP_001956092.1. Rhea 30942; KEGG R03530; MetaNetX MNXR101934.
- ATP + UDP <=> ADP + UTP in the cytoplasm. Nucleoside-Diphosphate Kinase (ATP:UDP) (EC 2.7.4.6), encoded by 1159047.3.722_16.peg. Rhea 25101; KEGG R00156; MetaNetX MNXR101935.
- ATP + Ammonium + UTP => ADP + CTP + 2 H+ + phosphate in the cytoplasm. CTP Synthase (NH3) (EC 6.3.4.2), encoded by HMPREF1419_RS02970. Rhea 16600; KEGG R00571; MetaNetX MNXR96944.
- AMP + CTP <=> ADP + CDP in the cytoplasm. adenylate kinase (CTP), encoded by 1159047.3.1477_17.peg.
- ATP + CDP <=> ADP + CTP in the cytoplasm. Nucleoside-Diphosphate Kinase (ATP:CDP) (EC 2.7.4.6), encoded by HMPREF1419_RS07745 or WP_001956092.1. Rhea 25240; KEGG R00570; MetaNetX MNXR101936.
- CTP + H2O + H+ => Ammonium + UTP in the cytoplasm. dCTP deaminase (EC 3.5.4.13), encoded by WP_000523105.1 or HMPREF1419_RS05550. MetaNetX MNXR82167.
- AMP + UTP <=> ADP + UDP in the cytoplasm. Uridine triphosphate:AMP phosphotransferase (EC 2.7.4.10), encoded by 1159047.3.1477_17.peg. MetaNetX MNXR73615.
- CDP + Reduced thioredoxin => dCDP + H2O + Oxidized thioredoxin in the cytoplasm. Ribonucleoside-Diphosphate Reductase (CDP) (EC 1.17.4.1), encoded by HMPREF1419_RS05510 or HMPREF1419_RS07465. KEGG R02024; MetaNetX MNXR104064.
- AMP + dCTP <=> ADP + dCDP in the cytoplasm. adenylate kinase (dCTP), encoded by 1159047.3.1477_17.peg.
- ATP + dCDP <=> ADP + dCTP in the cytoplasm. Nucleoside-Diphosphate Kinase (ATP:dCDP) (EC 2.7.4.6), encoded by HMPREF1419_RS07745 or WP_001956092.1. Rhea 27681; KEGG R02326; MetaNetX MNXR101939.
- dCTP + H2O + H+ => dUTP + Ammonium in the cytoplasm. dCTP deaminase (EC 3.5.4.13), encoded by WP_000523105.1 or HMPREF1419_RS05550. Rhea 22683; KEGG R02325; MetaNetX MNXR97201.
- AMP + dUTP <=> ADP + dUDP in the cytoplasm. adenylate kinase (dUTP), encoded by 1159047.3.1477_17.peg.
- ATP + dUDP <=> ADP + dUTP in the cytoplasm. Nucleoside-Diphosphate Kinase (ATP:dUDP) (EC 2.7.4.6), encoded by HMPREF1419_RS07745 or WP_001956092.1. Rhea 28585; KEGG R02331; MetaNetX MNXR101938.
- ATP + dUMP <=> ADP + dUDP in the cytoplasm. ATP:dUMP Phosphotransferase (EC 3.2.1.18), encoded by HMPREF1419_RS06365 or WP_000551229.1 or WP_001956015.1. MetaNetX MNXR70065.
- ATP + IDP(3-) <=> ADP + ITP(3-) in the cytoplasm. Nucleoside-Diphosphate Kinase (ATP:IDP) (EC 2.7.4.6), encoded by HMPREF1419_RS07745 or WP_001956092.1. Rhea 30350; KEGG R00722; MetaNetX MNXR101941.
- ATP + Nucleoside phosphate <=> ADP + Nucleoside diphosphate in the cytoplasm. ATP:nucleoside-phosphate phosphotransferase, encoded by WP_000551229.1 or HMPREF1419_RS06365.
- dAMP(2-) + H2O => 2-deoxyadenosine + phosphate in the cytoplasm. 5-Nucleotidase (dAMP) (EC 3.1.3.5, 3.1.3.89), encoded by WP_001956349.1. Rhea 29374; KEGG R02088; MetaNetX MNXR102036.
- AMP + H2O => Adenosine + phosphate in the cytoplasm. 5-Nucleotidase (AMP) (EC 3.1.3.5), encoded by WP_001956349.1. Rhea 29378; KEGG R00183; MetaNetX MNXR102037.
- Adenosine + ATP => ADP + AMP + H+ in the cytoplasm. Adenosine Kinase (EC 2.7.1.20, 2.7.1.74), encoded by HMPREF1419_RS04545 or WP_001955685.1. Rhea 20827; KEGG R00185; MetaNetX MNXR95456.
- Adenosine + phosphate <=> Adenine + alpha-D-Ribose 1-phosphate in the cytoplasm. Purine-Nucleoside Phosphorylase (Adenosine) (EC 2.4.2.1), encoded by HMPREF1419_RS03510 or WP_000187737.1 or WP_000922971.1 or WP_000725443.1. Rhea 27645; KEGG R01561; MetaNetX MNXR103343.
- phosphate + xanthosine <=> alpha-D-Ribose 1-phosphate + Xanthine in the cytoplasm. Purine-Nucleoside Phosphorylase (Xanthosine) (EC 2.4.2.-, 2.4.2.1), encoded by HMPREF1419_RS03510 or WP_000187737.1 or WP_000922971.1 or WP_000725443.1. Rhea 27641; KEGG R02297; MetaNetX MNXR103349.
- dGMP + H2O => Deoxyguanosine + phosphate in the cytoplasm. 5-Nucleotidase (dGMP) (EC 3.1.3.5, 3.1.3.89), encoded by WP_001956349.1. Rhea 29382; KEGG R01968; MetaNetX MNXR102038.
- H2O + Guanosine 3,5-bis(diphosphate) => GDP + Diphosphate in the cytoplasm. guanosine-3,5-bis(diphosphate) 3-diphosphatase (EC 3.1.7.2), encoded by HMPREF1419_RS09035. MetaNetX MNXR69771.
- ADP + Reduced thioredoxin => dADP + H2O + Oxidized thioredoxin in the cytoplasm. Ribonucleoside-Diphosphate Reductase (ADP) (EC 1.17.4.1), encoded by HMPREF1419_RS05510 or HMPREF1419_RS07465. KEGG R02017; MetaNetX MNXR104060.
- AMP + dATP <=> ADP + dADP in the cytoplasm. adenylate kinase (dATP), encoded by 1159047.3.1477_17.peg.
- dATP + GMP <=> dADP + GDP in the cytoplasm. guanylate kinase (GMPdATP) (EC 2.7.4.8), encoded by HMPREF1419_RS06365 or WP_000551229.1. MetaNetX MNXR69139.
- ATP + dADP <=> ADP + dATP in the cytoplasm. Nucleoside-Diphosphate Kinase (ATP:dADP) (EC 2.7.4.6), encoded by HMPREF1419_RS07745 or WP_001956092.1. Rhea 27677; KEGG R01137; MetaNetX MNXR101940.
- ATP + dAMP(2-) <=> ADP + dADP in the cytoplasm. ATP:AMP Phosphotransferase Ec:2.7.4.11, encoded by HMPREF1419_RS06025 or WP_001955858.1. MetaNetX MNXR68634.
- GDP + Reduced thioredoxin => dGDP + H2O + Oxidized thioredoxin in the cytoplasm. Ribonucleoside-Diphosphate Reductase (GDP) (EC 1.17.4.1), encoded by HMPREF1419_RS05510 or HMPREF1419_RS07465. KEGG R02019; MetaNetX MNXR104062.
- Reduced thioredoxin + UDP => dUDP + H2O + Oxidized thioredoxin in the cytoplasm. Ribonucleoside-Diphosphate Reductase (UDP) (EC 1.17.4.1), encoded by HMPREF1419_RS05510 or HMPREF1419_RS07465. KEGG R02018; MetaNetX MNXR104066.
- ATP + H+ + sulfate => 5-adenylyl sulfate(2-) + Diphosphate in the cytoplasm. Sulfate Adenylyltransferase (EC 2.7.7.4), encoded by 1159047.3.167_11.peg. KEGG R00529; MetaNetX MNXR104240.
- dUMP + 5,10-Methylenetetrahydrofolate => 7,8-Dihydrofolate + dTMP in the cytoplasm. Thymidylate Synthase (EC 2.1.1.45), no gene assigned. KEGG R02101; MetaNetX MNXR104889.
- ATP + dTMP => ADP + dTDP in the cytoplasm. DTMP Kinase (EC 2.7.4.12, 2.7.4.13, 2.7.4.9), encoded by HMPREF1419_RS07230 or WP_001956015.1. Rhea 13520; KEGG R02094; MetaNetX MNXR97804.
- AMP + dTTP <=> ADP + dTDP in the cytoplasm. adenylate kinase (dTTP), encoded by 1159047.3.1477_17.peg.
- ATP + dTDP <=> ADP + dTTP in the cytoplasm. Nucleoside-Diphosphate Kinase (ATP:dTDP) (EC 2.7.4.6), encoded by HMPREF1419_RS07745 or WP_001956092.1. Rhea 27685; KEGG R02093; MetaNetX MNXR101937.
- ATP + UMP <=> ADP + UDP in the cytoplasm. UMP Kinase (EC 2.7.4.14, 2.7.4.22, 2.7.4.4), encoded by HMPREF1419_RS06025 or WP_001955858.1 or HMPREF1419_RS06365 or WP_000551229.1. KEGG R00158; MetaNetX MNXR105118.
- L-aspartate + GTP + IMP => N6-(1,2-Dicarboxyethyl)-AMP + GDP + 2 H+ + phosphate in the cytoplasm. Adenylosuccinate Synthase (EC 6.3.4.4), encoded by 1159047.3.1611.peg. Rhea 15756; KEGG R01135; MetaNetX MNXR95495.
- ATP + GMP <=> ADP + GDP in the cytoplasm. Guanylate Kinase (GMP:ATP) (EC 2.7.4.8), encoded by HMPREF1419_RS06365 or WP_000551229.1 or WP_000551229.1 or HMPREF1419_RS06365. Rhea 20783; KEGG R00332; MetaNetX MNXR100144.
- GMP + 2 H+ + NADPH => IMP + NADP+ + Ammonium in the cytoplasm. GMP Reductase (EC 1.7.1.7), encoded by 1159047.3.300.peg. Rhea 17188; KEGG R01134; MetaNetX MNXR100382.
- H2O + IMP + NAD+ => H+ + NADH + Xanthosine 5-phosphate in the cytoplasm. IMP Dehydrogenase (EC 1.1.1.205), encoded by 1159047.3.1256_19.peg. Rhea 11711; KEGG R01130; MetaNetX MNXR100830.
- ATP + L-glutamine + H2O + Xanthosine 5-phosphate => AMP + L-glutamate + GMP + 2 H+ + Diphosphate in the cytoplasm. GMP Synthase (EC 6.3.5.2), encoded by 1159047.3.125_17.peg. Rhea 11683; KEGG R01231; MetaNetX MNXR100384.
- GMP + H2O => Guanosine + phosphate in the cytoplasm. 5-Nucleotidase (GMP) (EC 3.1.3.5), encoded by WP_001956349.1. Rhea 27717; KEGG R01227; MetaNetX MNXR100381.
- H2O + Xanthosine 5-phosphate => phosphate + xanthosine in the cytoplasm. 5-Nucleotidase (XMP) (EC 3.1.3.5), encoded by WP_001956349.1. Rhea 28533; KEGG R02719; MetaNetX MNXR102029.

Genes: HMPREF1419_RS09530, 1159047.3.1477_17.peg, WP_001955858.1, HMPREF1419_RS06025, HMPREF1419_RS04545, WP_001955685.1, 1159047.3.1611.peg, HMPREF1419_RS02970, WP_000523105.1, HMPREF1419_RS05550, WP_000551229.1, HMPREF1419_RS06365, HMPREF1419_RS07230, WP_001956015.1, HMPREF1419_RS03510, WP_000922971.1, WP_000725443.1, WP_000187737.1, 1159047.3.300.peg, 1159047.3.125_17.peg, 1159047.3.1256_19.peg, HMPREF1419_RS07745, WP_001956092.1, 1159047.3.722_16.peg, WP_001956349.1, HMPREF1419_RS09035, HMPREF1419_RS05510, HMPREF1419_RS07465, 1159047.3.167_11.peg